Glycerophospholipid metabolism in Chlamydia trachomatis serovar D (strain D-LC)
Subsystem of Path2Models BMID000000142123, a genome-scale metabolic model of Chlamydia trachomatis serovar D (strain D-LC). It holds 12 reactions and 21 genes.
The model assigns no subsystems; reactions are grouped by the KEGG pathway of their KEGG reaction, so a group may be only a fragment of its pathway. Arrows are two-way because the pipeline did not curate directions.

1. CDP-diacylglycerol:L-serine 3-phosphatidyltransferase, EC 2.7.8.8
   H(+) + CMP + 3-sn-phosphatidyl-L-serine <-> a CDP-diacylglycerol + L-serine  (intracellular)
   Genes: CTDLC_0826 or MetaCyc_GJU4_879_MONOMER

2. CTP:phosphatidate cytidyltransferase, EC 2.7.7.41
   H(+) + diphosphate(3-) + a CDP-diacylglycerol <-> H(+) + a 1,2-diacylglycerol-3-phosphate + CTP(3-)  (intracellular)
   Genes: CTDLC_0451 or MetaCyc_GJU4_478_MONOMER

3. acyl-CoA:1-acyl-sn-glycerol-3-phosphate 2-O-acyltransferase, EC 2.3.1.51
   a 1,2-diacylglycerol-3-phosphate + CoA <-> 1-acyl-sn-glycerol 3-phosphate + acyl-CoA  (intracellular)
   Genes: CTDLC_0453 or CTDLC_0775 or MetaCyc_GJU4_480_MONOMER or MetaCyc_GJU4_824_MONOMER

4. acyl-CoA:sn-glycerol-3-phosphate 1-O-acyltransferase, EC 2.3.1.15
   CoA + 1-acyl-sn-glycerol 3-phosphate <-> acyl-CoA + sn-glycerol 3-phosphate(2-)  (intracellular)
   Genes: CTDLC_0807 or CTDLC_0811 or MetaCyc_GJU4_858_MONOMER

5. sn-Glycerol-3-phosphate:NAD+ 2-oxidoreductase, EC 1.1.1.261, 1.1.1.8, 1.1.1.94
   H(+) + NADH(2-) + glycerone phosphate <-> sn-glycerol 3-phosphate(2-) + NAD(+)  (intracellular)
   Genes: CTDLC_0714

6. sn-Glycerol-3-phosphate:NADP+ 2-oxidoreductase, EC 1.1.1.261, 1.1.1.94
   H(+) + NADPH + glycerone phosphate <-> NADP(+) + sn-glycerol 3-phosphate(2-)  (intracellular)
   Genes: CTDLC_0714 or MetaCyc_GJU4_755_MONOMER

7. CDP-diacylglycerol:sn-glycerol-3-phosphate 3-phosphatidyltransferase, EC 2.7.8.5
   H(+) + CMP + 3-(3-sn-phosphatidyl)-sn-glycerol 1-phosphate <-> a CDP-diacylglycerol + sn-glycerol 3-phosphate(2-)  (intracellular)
   Genes: CTDLC_0496 or CTDLC_0797 or MetaCyc_GJU4_526_MONOMER or MetaCyc_GJU4_847_MONOMER

8. Phosphatidylglycerophosphate phosphohydrolase, EC 3.1.3.27
   H2O + 3-(3-sn-phosphatidyl)-sn-glycerol 1-phosphate <-> sn-glycerol 3-phosphate(2-) + phosphate  (intracellular)

9. Phosphatidylcholine phosphatidohydrolase, EC 3.1.4.4
   H(+) + a 1,2-diacylglycerol-3-phosphate + choline <-> a 1,2-diacyl-sn-glycero-3-phosphocholine + H2O  (intracellular)
   Genes: MetaCyc_GJU4_298_MONOMER

10. L-1-phosphatidylethanolamine:L-serine phosphatidyltransferase, EC 2.7.8.29
   ethanolamine + 3-sn-phosphatidyl-L-serine <-> sn-glycero-3-phosphoethanolamine zwitterion + L-serine  (intracellular)
   Genes: CTDLC_0699

11. Phsophatidyl-L-serine carboxy-lyase, EC 4.1.1.65
   H(+) + 3-sn-phosphatidyl-L-serine <-> CO(2) + sn-glycero-3-phosphoethanolamine zwitterion  (intracellular)
   Genes: CTDLC_0699 or MetaCyc_GJU4_739_MONOMER

12. 2-Acyl-sn-glycero-3-phosphoethanolamine O-acyltransferase, EC 2.3.1.40
   2-acyl-sn-glycero-3-phosphoethanolamine + acyl-[acyl-carrier protein] <-> sn-glycero-3-phosphoethanolamine zwitterion + holo-[acyl-carrier protein]  (intracellular)
   Genes: MetaCyc_GJU4_825_MONOMER

Genes: CTDLC_0826, MetaCyc_GJU4_879_MONOMER, CTDLC_0453, CTDLC_0775, MetaCyc_GJU4_480_MONOMER, MetaCyc_GJU4_824_MONOMER, CTDLC_0807, CTDLC_0811, MetaCyc_GJU4_858_MONOMER, CTDLC_0714, MetaCyc_GJU4_755_MONOMER, CTDLC_0451, MetaCyc_GJU4_478_MONOMER, CTDLC_0699, MetaCyc_GJU4_739_MONOMER, CTDLC_0496, CTDLC_0797, MetaCyc_GJU4_526_MONOMER, MetaCyc_GJU4_847_MONOMER, MetaCyc_GJU4_298_MONOMER, MetaCyc_GJU4_825_MONOMER